One subsystem of Helicobacter pylori 26695 (Tharos-ux/miscoto_tp), a genome-scale metabolic model of Helicobacter pylori 26695: 181 reactions and 14 genes (part 1 of 2).

reaction | equation | compartment | EC | gene rule | PMID
S-adenosylhomocysteine nucleosidase | H2O + S-Adenosyl-L-homocysteine => Adenine + S-Ribosyl-L-homocysteine | cytosol | 3.2.2.9 | - | -
14-methyl-hexa-decanoyl-ACP[acyl-carrier-protein] transferase | CoA + 14-methyl-hexa-decanoyl-ACP <=> acyl carrier protein + fa12coa,Anteiso-C17:0 CoA Anteisoheptadecanoyl-CoA | cytosol | 2.3.1.180 | 0000000.0.peg.95 | -
2-methylbutanoyl-CoA[acyl-carrier-protein] transferase | 2-methylbutanoyl-CoA(4-) + acyl carrier protein <=> CoA + 2-methylbutanoyl-ACP,2-methylbutyryl-ACP | cytosol | 2.3.1.180 | 0000000.0.peg.95 | -
12-methyl-tetra-decanoyl-ACP[acyl-carrier-protein] transferase | CoA + 12-methyl-tetra-decanoyl-ACP <=> acyl carrier protein + fa4coa,Anteiso-C15:0 CoA Anteisopentadecanoyl-CoA | cytosol | 2.3.1.180 | 0000000.0.peg.95 | -
2-methylpropionyl-CoA[acyl-carrier-protein] transferase | acyl carrier protein + isobutyryl-CoA(4-) <=> CoA + 2-methylpropionyl-ACP,isobutyryl-ACP | cytosol | 2.3.1.180 | 0000000.0.peg.95 | -
14-methyl-pentadecanoyl-ACP[acyl-carrier-protein] transferase | CoA + 14-methyl-pentadecanoyl-ACP <=> acyl carrier protein + fa6coa,Iso-C16:0 CoA Isohexadecanoyl-CoA | cytosol | 2.3.1.180 | 0000000.0.peg.95 | -
15-methyl-hexa-decanoyl-ACP[acyl-carrier-protein] transferase | CoA + 15-methyl-hexa-decanoyl-ACP <=> acyl carrier protein + fa11coa, Iso-C17:0 CoA Isoheptadecanoyl-CoA | cytosol | 2.3.1.180 | 0000000.0.peg.95 | -
13-methyl-tetra-decanoyl-ACP[acyl-carrier-protein] transferase | CoA + 13-methyl-tetra-decanoyl-ACP <=> acyl carrier protein + fa3coa,Iso-C15:0 CoA Isopentadecanoyl-CoA | cytosol | 2.3.1.180 | 0000000.0.peg.95 | -
12-methyl-tridecanoyl-ACP[acyl-carrier-protein] transferase | CoA + 12-methyl-tridecanoyl-ACP <=> acyl carrier protein + fa1coa,Iso-C14:0 CoA Isotetradecanoyl-CoA | cytosol | 2.3.1.180 | 0000000.0.peg.95 | -
3-methylbutanoyl-CoA[acyl-carrier-protein] transferase | acyl carrier protein + Isovaleryl-CoA <=> CoA + 3-methylbutanoyl-ACP,isovaleryl-ACP | cytosol | 2.3.1.180 | 0000000.0.peg.95 | -
hexadecanoyl-ACP[acyl-carrier-protein] transferase | CoA + Palmitoyl-ACP (n-C16:0ACP) <=> acyl carrier protein + Palmitoyl-CoA (n-C16:0CoA) | cytosol | 2.3.1.180 | 0000000.0.peg.95 | -
stearyl-ACP[acyl-carrier-protein] transferase | CoA + Octadecanoyl-ACP (n-C18:0ACP) <=> acyl carrier protein + Stearoyl-CoA (n-C18:0CoA) | cytosol | 2.3.1.180 | 0000000.0.peg.95 | -
tetradecanoyl-ACP[acyl-carrier-protein] transferase | CoA + Myristoyl-ACP (n-C14:0ACP) <=> acyl carrier protein + Tetradecanoyl-CoA (n-C14:0CoA) | cytosol | 2.3.1.180 | 0000000.0.peg.95 | -
myristoyl-1-acylglycerol-3-phosphate O-acyltransferase | Tetradecanoyl-CoA (n-C14:0CoA) + 1-tetradecanoyl-sn-glycerol 3-phosphate => CoA + 1,2-ditetradecanoyl-sn-glycerol 3-phosphate | cytosol | 2.3.1.51 | 0000000.0.peg.1411 | -
CDP-diacylglycerol synthetase (n-C14:0) | H+ + 1,2-ditetradecanoyl-sn-glycerol 3-phosphate + CTP => Diphosphate + CDP-1,2-ditetradecanoylglycerol | cytosol | 2.7.7.41 | 0000000.0.peg.226 | -
CDP-Diacylglycerol pyrophostatase (n-C14:0) | H2O + CDP-1,2-ditetradecanoylglycerol => 2 H+ + 1,2-ditetradecanoyl-sn-glycerol 3-phosphate + CMP | cytosol | 3.6.1.26 | 0000000.0.peg.903 | -
Phospholipase A1 (phosphatidate, n-C14:0) | H2O + 1,2-ditetradecanoyl-sn-glycerol 3-phosphate => 2-tetradecanoyl-sn-glycerol 3-phosphate + tetradecanoate (n-C14:0) | cytosol | 3.1.1.32 | 0000000.0.peg.525 | -
Phospholipase A2 (phosphatidate, n-C14:0) | H2O + 1,2-ditetradecanoyl-sn-glycerol 3-phosphate => H+ + 1-tetradecanoyl-sn-glycerol 3-phosphate + tetradecanoate (n-C14:0) | cytosol | 3.1.1.4 | 0000000.0.peg.525 | -
1-tetradecanoyl-sn-glycerol 3-phosphate O-acyltransferase (n-C14:0) | Myristoyl-ACP (n-C14:0ACP) + 1-tetradecanoyl-sn-glycerol 3-phosphate => acyl carrier protein + 1,2-ditetradecanoyl-sn-glycerol 3-phosphate | cytosol | 2.3.1.51 | 0000000.0.peg.1411 | -
Phosphatidylglycerol synthase (n-C14:0) | CDP-1,2-ditetradecanoylglycerol + Glycerol 3-phosphate => H+ + CMP + Phosphatidylglycerophosphate (ditetradecanoyl, n-C14:0) | cytosol | 2.7.8.5 | 0000000.0.peg.1064 | -
phosphatidylglycerol phosphate phosphatase (n-C14:0) | H2O + Phosphatidylglycerophosphate (ditetradecanoyl, n-C14:0) => phosphate + Phosphatidylglycerol (ditetradecanoyl, n-C14:0) | cytosol | 3.1.3.27 | 0000000.0.peg.769 | -
myristoyl-cardiolipin synthase | 2 Phosphatidylglycerol (ditetradecanoyl, n-C14:0) <=> Glycerol + cardiolipin (tetratetradecanoyl, n-C14:0) | cytosol | 2.7.8.- | 0000000.0.peg.200 | -
palmitoyl-cardiolipin synthase | 2 Phosphatidylglycerol (dihexadecanoyl, n-C16:0) <=> Glycerol + cardiolipin (tetrahexadecanoyl, n-C16:0) | cytosol | 2.7.8.- | 0000000.0.peg.200 | -
stearoyl-cardiolipin synthase | 2 Phosphatidylglycerol (dioctadecanoyl, n-C18:0) <=> Glycerol + cardiolipin (tetraoctadecanoyl, n-C18:0) | cytosol | 2.7.8.- | 0000000.0.peg.200 | -
anteisopentadecanoyl-cardiolipin synthase | 2 Phosphatidylglycerol (12-methyl-tetradecanoyl, anteiso-C15) <=> Glycerol + cardiolipin (12-methyl-tetradecanoyl, anteiso-C15) | cytosol | 2.7.8.- | 0000000.0.peg.200 | -
anteisoheptadecanoyl-cardiolipin synthase | 2 Phosphatidylglycerol (14-methyl-hexadecanoyl, anteiso-C17) <=> Glycerol + cardiolipin (14-methyl-hexadecanoyl, anteiso-C17) | cytosol | 2.7.8.- | 0000000.0.peg.200 | -
isotetradecanoyl-cardiolipin synthase | 2 Phosphatidylglycerol (12-methyltridecanoyl, iso-C14) <=> Glycerol + cardiolipin (12-methyl-tridecanoyl, iso-C14) | cytosol | 2.7.8.- | 0000000.0.peg.200 | -
isopentadecanoyl-cardiolipin synthase | 2 Phosphatidylglycerol (13-methyltetradecanoyl, iso-C15) <=> Glycerol + cardiolipin (13-methyl-tetradecanoyl, iso-C15) | cytosol | 2.7.8.- | 0000000.0.peg.200 | -
isohexadecanoyl-cardiolipin synthase | 2 Phosphatidylglycerol (14-methylpentadecanoyl, iso-C16) <=> Glycerol + cardiolipin (14-methyl-pentadecanoyl, iso-C16) | cytosol | 2.7.8.- | 0000000.0.peg.200 | -
isoheptadecanoyl-cardiolipin synthase | 2 Phosphatidylglycerol (15-methyl-hexadecanoyl, iso-C17) <=> Glycerol + cardiolipin (15-methyl-hexadecanoyl, iso-C17) | cytosol | 2.7.8.- | 0000000.0.peg.200 | -
Phospholipase A1 (phosphatidylglycerol, n-C14:0) | H2O + Phosphatidylglycerol (ditetradecanoyl, n-C14:0) => H+ + tetradecanoate (n-C14:0) + 2-Acyl-sn-glycero-3-phosphoglycerol (n-C14:0) | cytosol | 3.1.1.32 | 0000000.0.peg.525 | -
Phospholipase A2 (phosphatidylglycerol, n-C14:0) | H2O + Phosphatidylglycerol (ditetradecanoyl, n-C14:0) => H+ + tetradecanoate (n-C14:0) + 1-Acyl-sn-glycero-3-phosphoglycerol (n-C14:0) | cytosol | 3.1.1.4 | 0000000.0.peg.525 | -
Phosphatidylserine syntase (n-C14:0) | CDP-1,2-ditetradecanoylglycerol + L-serine => H+ + CMP + phosphatidylserine (ditetradecanoyl, n-C14:0) | cytosol | 2.7.8.8 | 0000000.0.peg.1120 | -
Phosphatidylserine decarboxylase (n-C14:0) | H+ + phosphatidylserine (ditetradecanoyl, n-C14:0) => CO2 + phosphatidylethanolamine (ditetradecanoyl, n-C14:0) | cytosol | 4.1.1.65 | 0000000.0.peg.1421 | -
Phospholipase A1 (phosphatidylethanolamine, n-C14:0) | H2O + phosphatidylethanolamine (ditetradecanoyl, n-C14:0) => H+ + tetradecanoate (n-C14:0) + 2-Acyl-sn-glycero-3-phosphoethanolamine (n-C14:0) | cytosol | 3.1.1.32 | 0000000.0.peg.525 | -
Phospholipase A2 (phosphatidylethanolamine, n-C14:0) | H2O + phosphatidylethanolamine (ditetradecanoyl, n-C14:0) => H+ + tetradecanoate (n-C14:0) + 1-Acyl-sn-glycero-3-phosphoethanolamine (n-C14:0) | cytosol | 3.1.1.4 | 0000000.0.peg.525 | -
stearoyl-1-acylglycerol-3-phosphate O-acyltransferase | Stearoyl-CoA (n-C18:0CoA) + 1-octadecanoyl-sn-glycerol 3-phosphate => CoA + 1,2-dioctadecanoyl-sn-glycerol 3-phosphate | cytosol | 2.3.1.51 | 0000000.0.peg.1411 | -
CDP-diacylglycerol synthetase (n-C18:0) | H+ + 1,2-dioctadecanoyl-sn-glycerol 3-phosphate + CTP => Diphosphate + CDP-1,2-dioctadecanoylglycerol | cytosol | 2.7.7.41 | 0000000.0.peg.226 | -
CDP-Diacylglycerol pyrophostatase (n-C18:0) | H2O + CDP-1,2-dioctadecanoylglycerol => 2 H+ + 1,2-dioctadecanoyl-sn-glycerol 3-phosphate + CMP | cytosol | 3.6.1.26 | 0000000.0.peg.903 | -
Phospholipase A1 (phosphatidate, n-C18:0) | H2O + 1,2-dioctadecanoyl-sn-glycerol 3-phosphate => octadecanoate (n-C18:0) + 2-octadecanoyl-sn-glycerol 3-phosphate | cytosol | 3.1.1.32 | 0000000.0.peg.525 | -
Phospholipase A1 (phosphatidylethanolamine, n-C18:0), reversed | H+ + octadecanoate (n-C18:0) + 2-Acyl-sn-glycero-3-phosphoethanolamine (n-C18:0) => H2O + phosphatidylethanolamine (dioctadecanoyl, n-C18:0) | cytosol | 3.1.1.32 | 0000000.0.peg.525 | -
Phospholipase A2 (phosphatidylethanolamine, n-C18:0) | H2O + phosphatidylethanolamine (dioctadecanoyl, n-C18:0) => H+ + octadecanoate (n-C18:0) + 1-Acyl-sn-glycero-3-phosphoethanolamine (n-C18:0) | cytosol | 3.1.1.4 | 0000000.0.peg.525 | -
Phospholipase A2 (phosphatidate, n-C18:0) | H2O + 1,2-dioctadecanoyl-sn-glycerol 3-phosphate => H+ + 1-octadecanoyl-sn-glycerol 3-phosphate + octadecanoate (n-C18:0) | cytosol | 3.1.1.4 | 0000000.0.peg.525 | -
1-octadecanoyl-sn-glycerol 3-phosphate O-acyltransferase (n-C18:0) | 1-octadecanoyl-sn-glycerol 3-phosphate + Octadecanoyl-ACP (n-C18:0ACP) => acyl carrier protein + 1,2-dioctadecanoyl-sn-glycerol 3-phosphate | cytosol | 2.3.1.51 | 0000000.0.peg.1411 | -
Phosphatidylglycerol synthase (n-C18:0) | CDP-1,2-dioctadecanoylglycerol + Glycerol 3-phosphate => H+ + CMP + Phosphatidylglycerophosphate (dioctadecanoyl, n-C18:0) | cytosol | 2.7.8.5 | 0000000.0.peg.1064 | -
phosphatidylglycerol phosphate phosphatase (n-C18:0) | H2O + Phosphatidylglycerophosphate (dioctadecanoyl, n-C18:0) => phosphate + Phosphatidylglycerol (dioctadecanoyl, n-C18:0) | cytosol | 3.1.3.27 | 0000000.0.peg.769 | -
Phospholipase A1 (phosphatidylglycerol, n-C18:0) | H2O + Phosphatidylglycerol (dioctadecanoyl, n-C18:0) => H+ + octadecanoate (n-C18:0) + 2-Acyl-sn-glycero-3-phosphoglycerol (n-C18:0) | cytosol | 3.1.1.32 | 0000000.0.peg.525 | -
Phospholipase A2 (phosphatidylglycerol, n-C18:0) | H2O + Phosphatidylglycerol (dioctadecanoyl, n-C18:0) => H+ + octadecanoate (n-C18:0) + 1-Acyl-sn-glycero-3-phosphoglycerol (n-C18:0) | cytosol | 3.1.1.4 | 0000000.0.peg.525 | -
Phosphatidylserine syntase (n-C18:0) | CDP-1,2-dioctadecanoylglycerol + L-serine => H+ + CMP + phosphatidylserine (dioctadecanoyl, n-C18:0) | cytosol | 2.7.8.8 | 0000000.0.peg.1120 | -
Phosphatidylserine decarboxylase (n-C18:0) | H+ + phosphatidylserine (dioctadecanoyl, n-C18:0) => CO2 + phosphatidylethanolamine (dioctadecanoyl, n-C18:0) | cytosol | 4.1.1.65 | 0000000.0.peg.1421 | -
palmitoyl-1-acylglycerol-3-phosphate O-acyltransferase | Palmitoyl-CoA (n-C16:0CoA) + 1-hexadecanoyl-sn-glycerol 3-phosphate => CoA + 1,2-dihexadecanoyl-sn-glycerol 3-phosphate | cytosol | 2.3.1.51 | 0000000.0.peg.1411 | -
CDP-diacylglycerol synthetase (n-C16:0) | H+ + 1,2-dihexadecanoyl-sn-glycerol 3-phosphate + CTP => Diphosphate + CDP-1,2-dihexadecanoylglycerol | cytosol | 2.7.7.41 | 0000000.0.peg.226 | -
CDP-Diacylglycerol pyrophostatase (n-C16:0) | H2O + CDP-1,2-dihexadecanoylglycerol => 2 H+ + 1,2-dihexadecanoyl-sn-glycerol 3-phosphate + CMP | cytosol | 3.6.1.26 | 0000000.0.peg.903 | -
Phospholipase A1 (phosphatidate, n-C16:0) | H2O + 1,2-dihexadecanoyl-sn-glycerol 3-phosphate => Hexadecanoate (n-C16:0) + 2-hexadecanoyl-sn-glycerol 3-phosphate | cytosol | 3.1.1.32 | 0000000.0.peg.525 | -
Phospholipase A2 (phosphatidate, n-C16:0) | H2O + 1,2-dihexadecanoyl-sn-glycerol 3-phosphate => H+ + 1-hexadecanoyl-sn-glycerol 3-phosphate + Hexadecanoate (n-C16:0) | cytosol | 3.1.1.4 | 0000000.0.peg.525 | -
1-hexadecanoyl-sn-glycerol 3-phosphate O-acyltransferase (n-C16:0) | Palmitoyl-ACP (n-C16:0ACP) + 1-hexadecanoyl-sn-glycerol 3-phosphate => acyl carrier protein + 1,2-dihexadecanoyl-sn-glycerol 3-phosphate | cytosol | 2.3.1.51 | 0000000.0.peg.1411 | -
Phosphatidylglycerol synthase (n-C16:0) | CDP-1,2-dihexadecanoylglycerol + Glycerol 3-phosphate => H+ + CMP + Phosphatidylglycerophosphate (dihexadecanoyl, n-C16:0) | cytosol | 2.7.8.5 | 0000000.0.peg.1064 | -
phosphatidylglycerol phosphate phosphatase (n-C16:0) | H2O + Phosphatidylglycerophosphate (dihexadecanoyl, n-C16:0) => phosphate + Phosphatidylglycerol (dihexadecanoyl, n-C16:0) | cytosol | 3.1.3.27 | 0000000.0.peg.769 | -
Phospholipase A1 (phosphatidylglycerol, n-C16:0) | H2O + Phosphatidylglycerol (dihexadecanoyl, n-C16:0) => H+ + Hexadecanoate (n-C16:0) + 2-Acyl-sn-glycero-3-phosphoglycerol (n-C16:0) | cytosol | 3.1.1.32 | 0000000.0.peg.525 | -
Phospholipase A2 (phosphatidylglycerol, n-C16:0) | H2O + Phosphatidylglycerol (dihexadecanoyl, n-C16:0) => H+ + Hexadecanoate (n-C16:0) + 1-Acyl-sn-glycero-3-phosphoglycerol (n-C16:0) | cytosol | 3.1.1.4 | 0000000.0.peg.525 | -
Phosphatidylserine syntase (n-C16:0) | CDP-1,2-dihexadecanoylglycerol + L-serine => H+ + CMP + phosphatidylserine (dihexadecanoyl, n-C16:0) | cytosol | 2.7.8.8 | 0000000.0.peg.1120 | -
Phosphatidylserine decarboxylase (n-C16:0) | H+ + phosphatidylserine (dihexadecanoyl, n-C16:0) => CO2 + phosphatidylethanolamine (dihexadecanoyl, n-C16:0) | cytosol | 4.1.1.65 | 0000000.0.peg.1421 | -
Phospholipase A1 (phosphatidylethanolamine, n-C16:0) | H2O + phosphatidylethanolamine (dihexadecanoyl, n-C16:0) => H+ + Hexadecanoate (n-C16:0) + 2-Acyl-sn-glycero-3-phosphoethanolamine (n-C16:0) | cytosol | 3.1.1.32 | 0000000.0.peg.525 | -
Phospholipase A2 (phosphatidylethanolamine, n-C16:0) | H2O + phosphatidylethanolamine (dihexadecanoyl, n-C16:0) => H+ + Hexadecanoate (n-C16:0) + 1-Acyl-sn-glycero-3-phosphoethanolamine (n-C16:0) | cytosol | 3.1.1.4 | 0000000.0.peg.525 | -
isotetradecanoyl-1-acylglycerol-3-phosphate O-acyltransferase | fa1coa,Iso-C14:0 CoA Isotetradecanoyl-CoA + 1-isotetradecanoyl-sn-glycerol 3-phosphate (12-methyl-tridecanoyl, iso-C14) => H+ + CoA + 1,2-diisotetradecanoyl-sn-glycerol 3-phosphate (12-methyl-tridecanoyl, iso-C14) | cytosol | 2.3.1.51 | 0000000.0.peg.1411 | -
isotetradecanoyl-phosphatidate cytidylyltransferase | H+ + 1,2-diisotetradecanoyl-sn-glycerol 3-phosphate (12-methyl-tridecanoyl, iso-C14) + CTP => Diphosphate + CDP-1,2-diisotetradecanoylglycerol (12-methyl-tridecanoyl, iso-C14) | cytosol | 2.7.7.41 | 0000000.0.peg.226 | -
isotetradecanoyl-CDPdiacylglycerolsn-glycerol-3-phosphate 3-phosphatidyltransferase | CDP-1,2-diisotetradecanoylglycerol (12-methyl-tridecanoyl, iso-C14) + Glycerol 3-phosphate => H+ + CMP + Phosphatidylglycerophosphate (12-methyltridecanoyl, iso-C14) | cytosol | 2.7.8.5 | 0000000.0.peg.1064 | -
isotetradecanoyl-Phosphatidylglycerophosphate phosphohydrolase | H2O + Phosphatidylglycerophosphate (12-methyltridecanoyl, iso-C14) => phosphate + Phosphatidylglycerol (12-methyltridecanoyl, iso-C14) | cytosol | 3.1.3.27 | 0000000.0.peg.769 | -
isotetradecanoyl-CDPdiacylglycerol-serine O-phosphatidyltransferase | L-serine + CDP-1,2-diisotetradecanoylglycerol (12-methyl-tridecanoyl, iso-C14) => H+ + CMP + Phosphatidylserine (12-methyl-tridecanoyl, iso-C14) | cytosol | 2.7.8.8 | 0000000.0.peg.1120 | -
isotetradecanoyl-phosphatidylserine decarboxylase | H+ + Phosphatidylserine (12-methyl-tridecanoyl, iso-C14) => CO2 + Phosphatidylethanolamine (12-methyl-tridecanoyl, iso-C14) | cytosol | 4.1.1.65 | 0000000.0.peg.1421 | -
isotetradecanoyl-glycerol-3-phosphate O-acyltransferase | H+ + fa1coa,Iso-C14:0 CoA Isotetradecanoyl-CoA + Glycerol 3-phosphate => CoA + 1-isotetradecanoyl-sn-glycerol 3-phosphate (12-methyl-tridecanoyl, iso-C14) | cytosol | 2.3.1.15 | 0000000.0.peg.1585 and 0000000.0.peg.211 | -
isopentadecanoyl-1-acylglycerol-3-phosphate O-acyltransferase | fa3coa,Iso-C15:0 CoA Isopentadecanoyl-CoA + 1-isopentadecanoyl-sn-glycerol 3-phosphate (13-methyl-tetradecanoyl, iso-C15) => H+ + CoA + 1,2-diisopentadecanoyl-sn-glycerol 3-phosphate (13-methyl-tetradecanoyl, iso-C15) | cytosol | 2.3.1.51 | 0000000.0.peg.1411 | -
isopentadecanoyl-phosphatidate cytidylyltransferase | H+ + 1,2-diisopentadecanoyl-sn-glycerol 3-phosphate (13-methyl-tetradecanoyl, iso-C15) + CTP => Diphosphate + CDP-1,2-diisopentadecanoylglycerol (13-methyl-tetradecanoyl, iso-C15) | cytosol | 2.7.7.41 | 0000000.0.peg.226 | -
isopentadecanoyl-CDPdiacylglycerolsn-glycerol-3-phosphate 3-phosphatidyltransferase | CDP-1,2-diisopentadecanoylglycerol (13-methyl-tetradecanoyl, iso-C15) + Glycerol 3-phosphate => H+ + CMP + Phosphatidylglycerophosphate (13-methyltetradecanoyl, iso-C15) | cytosol | 2.7.8.5 | 0000000.0.peg.1064 | -
isopentadecanoyl-Phosphatidylglycerophosphate phosphohydrolase | H2O + Phosphatidylglycerophosphate (13-methyltetradecanoyl, iso-C15) => phosphate + Phosphatidylglycerol (13-methyltetradecanoyl, iso-C15) | cytosol | 3.1.3.27 | 0000000.0.peg.769 | -
isopentadecanoyl-CDPdiacylglycerol-serine O-phosphatidyltransferase | L-serine + CDP-1,2-diisopentadecanoylglycerol (13-methyl-tetradecanoyl, iso-C15) => H+ + CMP + Phosphatidylserine (13-methyl-tetradecanoyl, iso-C15) | cytosol | 2.7.8.8 | 0000000.0.peg.1120 | -
isopentadecanoyl-phosphatidylserine decarboxylase | H+ + Phosphatidylserine (13-methyl-tetradecanoyl, iso-C15) => CO2 + Phosphatidylethanolamine (13-methyl-tetradecanoyl, iso-C15) | cytosol | 4.1.1.65 | 0000000.0.peg.1421 | -
isopentadecanoyl-glycerol-3-phosphate O-acyltransferase | H+ + fa3coa,Iso-C15:0 CoA Isopentadecanoyl-CoA + Glycerol 3-phosphate => CoA + 1-isopentadecanoyl-sn-glycerol 3-phosphate (13-methyl-tetradecanoyl, iso-C15) | cytosol | 2.3.1.15 | 0000000.0.peg.1585 and 0000000.0.peg.211 | -
isoheptadecanoyl-1-acylglycerol-3-phosphate O-acyltransferase | fa11coa, Iso-C17:0 CoA Isoheptadecanoyl-CoA + 1-isoheptadecanoyl-sn-glycerol 3-phosphate (15-methyl-hexadecanoyl, iso-C17) => CoA + 1,2-diisoheptadecanoyl-sn-glycerol 3-phosphate (15-methyl-hexadecanoyl, iso-C17) | cytosol | 2.3.1.51 | 0000000.0.peg.1411 | -
isoheptadecanoyl-phosphatidate cytidylyltransferase | H+ + 1,2-diisoheptadecanoyl-sn-glycerol 3-phosphate (15-methyl-hexadecanoyl, iso-C17) + CTP => Diphosphate + CDP-1,2-diisoheptadecanoylglycerol (15-methyl-hexadecanoyl, iso-C17) | cytosol | 2.7.7.41 | 0000000.0.peg.226 | -
isoheptadecanoyl-CDPdiacylglycerolsn-glycerol-3-phosphate 3-phosphatidyltransferase | CDP-1,2-diisoheptadecanoylglycerol (15-methyl-hexadecanoyl, iso-C17) + Glycerol 3-phosphate => H+ + CMP + Phosphatidylglycerophosphate (15-methyl-hexadecanoyl, iso-C17) | cytosol | 2.7.8.5 | 0000000.0.peg.1064 | -
isoheptadecanoyl-Phosphatidylglycerophosphate phosphohydrolase | H2O + Phosphatidylglycerophosphate (15-methyl-hexadecanoyl, iso-C17) => phosphate + Phosphatidylglycerol (15-methyl-hexadecanoyl, iso-C17) | cytosol | 3.1.3.27 | 0000000.0.peg.769 | -
isoheptadecanoyl-CDPdiacylglycerol-serine O-phosphatidyltransferase | L-serine + CDP-1,2-diisoheptadecanoylglycerol (15-methyl-hexadecanoyl, iso-C17) => H+ + CMP + Phosphatidylserine (15-methyl-hexadecanoyl, iso-C17) | cytosol | 2.7.8.8 | 0000000.0.peg.1120 | -
isoheptadecanoyl-phosphatidylserine decarboxylase | H+ + Phosphatidylserine (15-methyl-hexadecanoyl, iso-C17) => CO2 + Phosphatidylethanolamine (15-methyl-hexadecanoyl, iso-C17) | cytosol | 4.1.1.65 | 0000000.0.peg.1421 | -
isoheptadecanoyl-glycerol-3-phosphate O-acyltransferase | fa11coa, Iso-C17:0 CoA Isoheptadecanoyl-CoA + Glycerol 3-phosphate => CoA + 1-isoheptadecanoyl-sn-glycerol 3-phosphate (15-methyl-hexadecanoyl, iso-C17) | cytosol | 2.3.1.15 | 0000000.0.peg.1585 and 0000000.0.peg.211 | -
isohexadecanoyl-1-acylglycerol-3-phosphate O-acyltransferase | fa6coa,Iso-C16:0 CoA Isohexadecanoyl-CoA + 1-isohexadecanoyl-sn-glycerol 3-phosphate (14-methyl-pentadecanoyl, iso-C16) => H+ + CoA + 1,2-diisohexadecanoyl-sn-glycerol 3-phosphate (14-methyl-pentadecanoyl, iso-C16) | cytosol | 2.3.1.51 | 0000000.0.peg.1411 | -
isohexadecanoyl-phosphatidate cytidylyltransferase | H+ + 1,2-diisohexadecanoyl-sn-glycerol 3-phosphate (14-methyl-pentadecanoyl, iso-C16) + CTP => Diphosphate + CDP-1,2-diisohexadecanoylglycerol (14-methyl-pentadecanoyl, iso-C16) | cytosol | 2.7.7.41 | 0000000.0.peg.226 | -
isohexadecanoyl-CDPdiacylglycerolsn-glycerol-3-phosphate 3-phosphatidyltransferase | CDP-1,2-diisohexadecanoylglycerol (14-methyl-pentadecanoyl, iso-C16) + Glycerol 3-phosphate => H+ + CMP + Phosphatidylglycerophosphate (14-methylpentadecanoyl, iso-C16) | cytosol | 2.7.8.5 | 0000000.0.peg.1064 | -
isohexadecanoyl-Phosphatidylglycerophosphate phosphohydrolase | H2O + Phosphatidylglycerophosphate (14-methylpentadecanoyl, iso-C16) => phosphate + Phosphatidylglycerol (14-methylpentadecanoyl, iso-C16) | cytosol | 3.1.3.27 | 0000000.0.peg.769 | -
isohexadecanoyl-CDPdiacylglycerol-serine O-phosphatidyltransferase | L-serine + CDP-1,2-diisohexadecanoylglycerol (14-methyl-pentadecanoyl, iso-C16) => H+ + CMP + Phosphatidylserine (14-methyl-pentadecanoyl, iso-C16) | cytosol | 2.7.8.8 | 0000000.0.peg.1120 | -
isohexadecanoyl-phosphatidylserine decarboxylase | H+ + Phosphatidylserine (14-methyl-pentadecanoyl, iso-C16) => CO2 + Phosphatidylethanolamine (14-methyl-pentadecanoyl, iso-C16) | cytosol | 4.1.1.65 | 0000000.0.peg.1421 | -

Subsystem: Glycerophospholipid metabolism